One subsystem of TBhypo680_SEED_model (joshamilton/Hamilton_acI_2017), a genome-scale metabolic model of an organism or community that the file does not name: 7 reactions and 6 genes.
The model file names no subsystems; reactions are grouped by the subsystem or pathway that their identifiers have in BiGG, VMH, KEGG or MetaCyc, so a group may be only a fragment of its pathway.

1. O-Phospho-4-hydroxy-L-threonine phospho-lyase (adding water), EC 4.2.3.1
   H2O + 4-(Phosphonooxy)-threonine => 4-Hydroxy-L-threonine + H+ + Phosphate  (cytosol_0)
   Genes: TBhypo680_CDS_2022

2. Pyridoxamine-5'-phosphate:oxygen oxidoreductase (deaminating), EC 1.4.3.5
   H2O + Pyridoxamine phosphate + O2 => Pyridoxal phosphate + NH3 + H2O2  (cytosol_0)
   Genes: TBhypo680_CDS_2176

3. rxn05144
   D-Ribulose5-phosphate + Glyceraldehyde3-phosphate + L-Glutamine => 2 H+ + Pyridoxal phosphate + Phosphate + 3 H2O + L-Glutamate  (cytosol_0)
   Genes: TBhypo680_CDS_1946 or TBhypo680_CDS_1947

4. O-Phospho-4-hydroxy-L-threonine:2-oxoglutarate aminotransferase, EC 2.6.1.52
   4-(Phosphonooxy)-threonine + 2-Oxoglutarate <=> 2-Oxo-3-hydroxy-4-phosphobutanoate + L-Glutamate  (cytosol_0)
   Genes: TBhypo680_CDS_2175

5. D-erythrose 4-phosphate:NAD+ oxidoreductase, EC 1.2.1.72
   D-Erythrose4-phosphate + H2O + NAD => 2 H+ + NADH + 4-Phosphoerythronate  (cytosol_0)
   Genes: TBhypo680_CDS_1417

6. Pyridoxine 5-phosphate:oxygen oxidoreductase (deaminating), EC 1.4.3.5
   O2 + Pyridoxine phosphate => Pyridoxal phosphate + H2O2  (cytosol_0)
   Genes: TBhypo680_CDS_2176

7. rxn05116
   H+ + 2-Amino-3-oxo-4-phosphonooxybutyrate => CO2 + 3-Amino-2-oxopropyl phosphate  (cytosol_0)
   Genes: unknown gene

Subsystem: Vitamin B6 metabolism